One subsystem of 295405.11 (emmamglass/PATHGENN), a genome-scale metabolic model of Bacteroides fragilis YCH46: 4 reactions and 6 genes.
The model file names no subsystems; reactions are grouped by the subsystem or pathway that their identifiers have in BiGG, VMH, KEGG or MetaCyc, so a group may be only a fragment of its pathway.
Gene identifiers with a prefix, such as sld:T261_0279, appear to be sequence matches in KEGG and can belong to other species.

1. 3-aminopropanal:NAD+ oxidoreductase, EC 1.2.1.-, 1.2.1.19, 1.2.1.3
   3-Aminopropanal + H2O + NAD <=> beta-Alanine + NADH + 2 H+  (cytosol)
   Genes: sld:T261_0279

2. Pantoate:Beta-Alanine Ligase (Amp-Forming), EC 6.3.2.1
   ATP + beta-Alanine + Pantoate => PPi + AMP + 2 H+ + PAN  (cytosol)
   Genes: bfr:BF1003

3. Propanoyl-Coa:(Acceptor) 2,3-Oxidoreductase, EC 1.3.99.3
   Acrylyl-CoA + FADH2 => FAD + Propionyl-CoA  (cytosol)
   Genes: dml:Dmul_11600 or lbj:LBJ_1648

4. L-Aspartate 1-Carboxy-Lyase (Beta-Alanine-Forming), EC 4.1.1.11, 4.1.1.15
   L-Aspartate + H+ => beta-Alanine + CO2  (cytosol)
   Genes: bfr:BF0454 or bfr:BF1004

Genes: sld:T261_0279, dml:Dmul_11600, lbj:LBJ_1648, bfr:BF0454, bfr:BF1004, bfr:BF1003

Subsystem: beta-Alanine metabolism